One subsystem of AGORA2 Streptococcus agalactiae CCUG 29376, a genome-scale metabolic model of Streptococcus agalactiae CCUG 29376, version 2.01: 6 reactions and 5 genes.

- ATP + myo-inositol 1,3,4,6-tetrakisphosphate(8-) → ADP + H+ + myo-inositol 1,3,4,5,6-pentakisphosphate(10-) in the cytosol. ATP:1D-Myo-Inositol-1, 3, 4, 6-Tetrakisphosphate 5-Phosphotransferase (EC 2.7.1.140), encoded by WP_000604245.1 or SAG0055_RS112840.
- H2O + myo-inositol hexakisphosphate(12-) ⇌ myo-inositol 1,3,4,5,6-pentakisphosphate(10-) + phosphate in the cytosol. myo-Inositol-hexakisphosphate 6-phosphohydrolase, encoded by SAG0055_RS116425.
- H2O + 1D-myo-inositol 1-phosphate(2-) → myo-inositol + phosphate in the cytosol. Myo-Inositol 1-Phosphatase (EC 3.1.3.25), encoded by SAG0055_RS117910.
- H2O + 1D-myo-inositol 3-phosphate(2-) → myo-inositol + phosphate in the cytosol. Myo-Inositol 3-Phosphatase (EC 3.1.3.25), encoded by SAG0055_RS117910.
- H2O + 1D-myo-inositol 4-phosphate(2-) → myo-inositol + phosphate in the cytosol. Myo-Inositol 4-Phosphatase (EC 3.1.3.25), encoded by SAG0055_RS117910.
- ATP + 1-phosphatidyl-1D-myo-inositol 4-phosphate(3-) ⇌ ADP + H+ + phosphatidylinositol 4,5-bisphosphate in the cytosol. ATP:1-phosphatidyl-1D-myo-inositol-4-phosphate 5-phosphotransferase, encoded by QOR44_RS03075.

Genes: WP_000604245.1, SAG0055_RS112840, SAG0055_RS117910, SAG0055_RS116425, QOR44_RS03075

Subsystem: Inositol phosphate metabolism